One subsystem of AGORA2 Mycobacterium abscessus 4S 0726 RA, a genome-scale metabolic model of Mycobacterium abscessus 4S 0726 RA, version 2.01: 11 reactions and 22 genes.
Reactions are grouped by the subsystem they have in other AGORA2 strains.

reaction | equation | compartment | EC | gene rule | PMID
aldehyde dehydrogenase (aminoacetaldehyde, nad[c]) | Aminoacetaldehyde + H2O + NAD+ <-> Glycine + 2 H+ + NADH | cytoplasm | 1.2.1.3 | HJ85_RS19140 or HJ85_RS02000 or HJ85_RS11255 or HJ85_RS04395 or HJ85_RS17975 or HJ85_RS10695 or HJ85_RS14725 or HJ85_RS02565 | -
2-Oxogluterate synthase | CO2 + NADH + Succinyl-CoA -> 2-Oxoglutarate + CoA + NAD+ | cytoplasm | 1.2.4.2, 1.8.1.4, 2.3.1.61 | HJ85_RS17160 or HJ85_RS17160 | -
alcohol dehydrogenase (glycerol) | D-Glyceraldehyde + H+ + NADH <-> Glycerol + NAD+ | cytoplasm | 1.1.1.1 | HJ85_RS02225 or HJ85_RS19090 or HJ85_RS02990 or HJ85_RS03075 or HJ85_RS08250 | -
Dihydroxyacetone phosphotransferase | glycerone + Phosphoenolpyruvate -> Dihydroxyacetone phosphate + Pyruvate | cytoplasm | 2.7.1.121 | HJ85_RS22580 | -
pyruvate oxidase | H2O + Pyruvate + Ubiquinone-8 -> Acetate + CO2 + Ubiquinol-8 | cytoplasm | 1.2.2.2 | HJ85_RS22875 | -
acetate kinase | Acetate + ATP <-> Acetyl phosphate + ADP | cytoplasm | 2.7.2.1 | HJ85_RS03770 | -
acylphosphatase (2) | Acetyl phosphate + H2O -> Acetate + H+ + phosphate | cytoplasm | 3.6.1.7 | HJ85_RS24265 | -
phosphotransacetylase | Acetyl-CoA + phosphate <-> Acetyl phosphate + CoA | cytoplasm | 2.3.1.8 | HJ85_RS03765 | -
Lactaldehyde Dehydrogenase | H2O + (S)-lactaldehyde + NAD+ -> 2 H+ + L-lactate + NADH | cytoplasm | 1.2.1.22 | HJ85_RS06790 | -
Hydroxyacylglutathione Hydrolase | H2O + (R)-S-lactoylglutathionate(1-) -> Reduced glutathione + H+ + D-lactate | cytoplasm | 3.1.2.6 | HJ85_RS10855 | -
Lactoylglutathione Lyase | Reduced glutathione + methylglyoxal -> (R)-S-lactoylglutathionate(1-) | cytoplasm | 4.4.1.5 | HJ85_RS12330 | -

Subsystem: Pyruvate metabolism